Citrate cycle (TCA cycle) in Campylobacter fetus subsp. fetus
Subsystem of 32019.101 (emmamglass/PATHGENN), a genome-scale metabolic model of Campylobacter fetus subsp. fetus. It holds 10 reactions and 16 genes.
The model file names no subsystems; reactions are grouped by the subsystem or pathway that their identifiers have in BiGG, VMH, KEGG or MetaCyc, so a group may be only a fragment of its pathway.
Identifiers like cff:CFF8240_0965 are KEGG genes, often of other species, which seem to stand in for this genome's matching genes.

1. Fumarate Hydratase, EC 4.2.1.2
   L-Malate <-> Fumarate + H2O  (cytosol)
   Genes: cff:CFF8240_0965 or ccv:CCV52592_0433

2. Complex_II, EC 1.3.5.1
   Succinate + Q <-> QH2 + Fumarate  (cytosol)
   Genes: cft:CFF04554_0413 or cff:CFF8240_0415 or suls:Sdiek1_0400 or cff:CFF8240_0416 or salg:BS332_21600

3. Pyruvic Carboxylase, EC 6.4.1.1
   ATP + Pyruvate + H2CO3 -> ADP + Phosphate + Oxaloacetate + H+  (cytosol)
   Genes: cft:CFF04554_0685 or cff:CFF8240_1293

4. Malate Dehydrogenase (Nad), EC 1.1.1.299, 1.1.1.37
   NAD + L-Malate <-> NADH + Oxaloacetate + H+  (cytosol)
   Genes: cft:CFF04554_0913

5. Citrate Synthase, EC 2.3.3.1, 2.3.3.16, 2.3.3.3
   H2O + Acetyl-CoA + Oxaloacetate -> CoA + H+ + Citrate  (cytosol)
   Genes: cff:CFF8240_0178 or tav:G4V39_07690

6. Aconitate Hydratase, EC 4.2.1.3, 4.2.1.4
   Citrate <-> H2O + cis-Aconitate  (cytosol)
   Genes: cft:CFF04554_0987

7. Aconitate Hydratase, Cytoplasmic, Putative / Citrate Hydro-Lyase/Aconitase, Putative, EC 4.2.1.3
   cis-Aconitate + H2O <-> Isocitrate  (cytosol)
   Genes: cft:CFF04554_0987

8. Isocitrate:Nadp+ Oxidoreductase, EC 1.1.1.42
   NADP + Isocitrate <-> NADPH + H+ + Oxalosuccinate  (cytosol)
   Genes: cff:CFF8240_0913

9. IDH (ambiguous), EC 1.1.1.42, 4.1.1.-
   Oxalosuccinate + H+ -> CO2 + 2-Oxoglutarate  (cytosol)
   Genes: cff:CFF8240_0913

10. Succinate Thiokinase, EC 6.2.1.5
   ATP + CoA + Succinate <-> Succinyl-CoA + ADP + Phosphate  (cytosol)
   Genes: cff:CFF8240_0911 or cff:CFF8240_0910